735.10 (emmamglass/ProbioticsAndWomensHealth): Propanoate metabolism
Organism: Pseudohaemophilus parahaemolyticus
6 reactions and 7 genes.
The model file names no subsystems; reactions are grouped by the subsystem or pathway that their identifiers have in BiGG, VMH, KEGG or MetaCyc, so a group may be only a fragment of its pathway.
Identifiers like apl:APL_1036 are KEGG genes, often of other species, which seem to stand in for this genome's matching genes.

- 2-Oxobutyrate + CoA ⇌ Propionyl-CoA + Formate in the cytosol. 2-Oxobutanoate formate lyase (EC 2.3.1.-, 2.3.1.54), encoded by apl:APL_1036 or pds:CAY62_10190.
- CoA + 2-Oxobutyrate + 2 Oxidizedferredoxin ⇌ CO2 + H+ + Propionyl-CoA + 2 Reducedferredoxin in the cytosol. 2-oxobutanoate:ferredoxin 2-oxidoreductase (CoA-propanoylating) (EC 1.2.7.1, 1.2.7.2), encoded by abri:DFR85_13875.
- Phosphate + Propionyl-CoA ⇌ Propionyl phosphate + CoA in the cytosol. PTAALT-RXN (EC 2.3.1.-, 2.3.1.222, 2.3.1.8), encoded by hpaa:E5Q53_00430.
- Propionate + ATP ⇌ ADP + Propionyl phosphate in the cytosol. ATP:propanoate phosphotransferase (EC 2.7.2.1, 2.7.2.15), encoded by hpaa:E5Q53_00425.
- 1,2-Propanediol + NAD ⇌ NADH + H+ + L-Lactaldehyde in the cytosol. Propane-1,2-diol:NAD+ oxidoreductase (EC 1.1.1.77), encoded by hpaa:E5Q53_06060.
- Glycerone-phosphate → Phosphate + 2-Oxopropanal in the cytosol. Glycerone-Phosphate Phosphate-Lyase (Methylglyoxal-Forming) (EC 4.2.3.3), encoded by hpaa:E5Q53_07080.